AGORA2 Acinetobacter baumannii AB TG2018: Cell wall biosynthesis
Organism: Acinetobacter baumannii AB TG2018
34 reactions and 19 genes.

1. Ethanolamine ammonia-lyase (ETHAAL), EC 4.3.1.7
   Ethanolamine -> Acetaldehyde + Ammonium  (cytosol)
   Genes: B771_RS0110955 or B771_RS0110950

2. glucosamine-1-phosphate N-acetyltransferase (G1PACT), EC 2.3.1.157
   Acetyl-CoA + D-Glucosamine 1-phosphate -> N-Acetyl-D-glucosamine 1-phosphate + CoA + H+  (cytosol)
   Genes: 1221274.3.3497_5_4.peg

3. glutamine synthetase (uaaAgld) (GLNSP1), EC 6.3.1.2
   ATP + Ammonium + Undecaprenyl-diphospho-N-acetylmuramoyl-(N-acetylglucosamine)-L-alanyl-D-glutamyl-L-lysyl-D-alanyl-D-alanine -> ADP + H+ + phosphate + Undecaprenyl-diphospho-N-acetylmuramoyl-(N-acetylglucosamine)-L-alanyl-D-glutaminyl-L-lysyl-D-alanyl-D-alanine  (cytosol)
   Genes: B771_RS0114910

4. 3-hydroxybutyryl-CoA dehydrogenase (HBCD), EC 1.1.1.157
   3-hydroxyadipyl-CoA + NAD+ -> 2 H+ + NADH + 3-Oxoadipyl-CoA  (cytosol)

5. Hexadecanoyl(palmitoyl)-glycerol-3-phosphate O-acyltransferase (HDG3PACT)
   Glycerol 3-phosphate + fa6coa,Iso-C16:0 CoA Isohexadecanoyl-CoA <-> 1-hexadecanoyl-sn-glycerol 3-phosphate + CoA  (cytosol)
   Genes: B771_RS0108925

6. phosphoglucosamine mutase (PGAMT), EC 5.4.2.10
   D-Glucosamine 1-phosphate <-> D-Glucosamine 6-phosphate  (cytosol)
   Genes: 1221274.3.3569_3.peg

7. Polyglycerol-phosphate alpha-glucosyltransferase (PGPGT)
   Prenol-45n teichoic acid + 45 UDPglucose <-> 45 H+ + Prenol-45n teichoic acid-glucose substituted + 45 UDP  (cytosol)
   Genes: B771_RS0111690 or B771_RS0116000

8. Stearoyl-glycerol-3-phosphate O-acyltransferase (SGAT)
   Glycerol 3-phosphate + Stearoyl-CoA (n-C18:0CoA) -> 1-octadecanoyl-sn-glycerol 3-phosphate + CoA  (cytosol)
   Genes: B771_RS0108925

9. Tetradecanoyl-CoA(myristoyl)-glycerol-3-phosphate O-acyltransferase (TDG3PACT)
   Glycerol 3-phosphate + Tetradecanoyl-CoA (n-C14:0CoA) <-> 1-tetradecanoyl-sn-glycerol 3-phosphate + CoA  (cytosol)
   Genes: B771_RS0108925

10. DTDP-4-Dehydrorhamnose 3, 5-Epimerase (TDPDRE), EC 5.1.3.13
   dTDP-4-dehydro-6-deoxy-alpha-D-glucose(2-) -> dTDP-4-dehydro-6-deoxy-L-mannose(2-)  (cytosol)

11. Myristoyl-lipoteichoic acid synthesis n=24 linked glucose substituted (TECA2S140)
   Myristoyllipoteichoic acid (n=24), linked, unsubstituted + 24 UDPglucose <-> 24 H+ + Myristoyllipoteichoic acid (n=24), linked, glucose substituted + 24 UDP  (cytosol)
   Genes: B771_RS0111690 or B771_RS0116000

12. Palmitoyl-lipoteichoic acid synthesis n=24 linked glucose substituted (TECA2S160)
   Palmitoyllipoteichoic acid (n=24), linked, unsubstituted + 24 UDPglucose <-> 24 H+ + Palmitoyllipoteichoic acid (n=24), linked, glucose substituted + 24 UDP  (cytosol)
   Genes: B771_RS0116000 or B771_RS0111690

13. Stearoyl-lipoteichoic acsd synthesis n=24 linked glucose substituted (TECA2S180)
   Stearoyllipoteichoic acid (n=24), linked, unsubstituted + 24 UDPglucose <-> 24 H+ + Stearoyllipoteichoic acid (n=24), linked, glucose substituted + 24 UDP  (cytosol)
   Genes: B771_RS0116000 or B771_RS0111690

14. Anteisopentadecanoyl-lipoteichoic acid synthesis n=24 linked glucose substituted (TECA2SAI15)
   Anteisopentadecanoyllipoteichoic acid (n=24), linked, unsubstituted + 24 UDPglucose <-> Anteisopentadecanoyllipoteichoic acid (n=24), linked, glucose substituted + 24 H+ + 24 UDP  (cytosol)
   Genes: B771_RS0111690 or B771_RS0116000

15. Anteisoheptadecanoyl-lipoteichoic acid synthesis n=24 linked glucose substituted (TECA2SAI17)
   Anteisoheptadecanoyllipoteichoic acid (n=24), linked, unsubstituted + 24 UDPglucose <-> Anteisoheptadecanoyllipoteichoic acid (n=24), linked, glucose substituted + 24 H+ + 24 UDP  (cytosol)
   Genes: B771_RS0111690 or B771_RS0116000

16. Isotetradecanoyl-lipoteichoic acid synthesis n=24 linked glucose substituted (TECA2SI14)
   Isotetradecanoyllipoteichoic acid (n=24), linked, unsubstituted + 24 UDPglucose <-> 24 H+ + Isotetradecanoyllipoteichoic acid (n=24), linked, glucose substituted + 24 UDP  (cytosol)
   Genes: B771_RS0111690 or B771_RS0116000

17. Isopentadecanoyl-lipoteichoic acid synthesis n=24 linked glucose substituted (TECA2SI15)
   Isopentadecanoyllipoteichoic acid (n=24), linked, unsubstituted + 24 UDPglucose <-> 24 H+ + Isopentadecanoyllipoteichoic acid (n=24), linked, glucose substituted + 24 UDP  (cytosol)
   Genes: B771_RS0116000 or B771_RS0111690

18. Isohexadecanoyl-lipoteichoic acid synthesis n=24 linked glucose substituted (TECA2SI16)
   Isohexadecanoyllipoteichoic acid (n=24), linked, unsubstituted + 24 UDPglucose <-> 24 H+ + Isohexadecanoyllipoteichoic acid (n=24), linked, glucose substituted + 24 UDP  (cytosol)
   Genes: B771_RS0116000 or B771_RS0111690

19. Isoheptadecanoyl-lipoteichoic acid synthesis n=24 linked glucose substituted (TECA2SI17)
   Isoheptadecanoyllipoteichoic acid (n=24), linked, unsubstituted + 24 UDPglucose <-> 24 H+ + Isoheptadecanoyllipoteichoic acid (n=24), linked, glucose substituted + 24 UDP  (cytosol)
   Genes: B771_RS0111690 or B771_RS0116000

20. UDP-N-acetylenolpyruvoylglucosamine reductase (UAPGR), EC 1.1.1.158
   H+ + NADPH + UDP-N-acetyl-3-O-(1-carboxyvinyl)-D-glucosamine -> NADP+ + UDP-N-acetylmuramate  (cytosol)
   Genes: B771_RS0108510

21. UDP-N-acetylmuramoyl-L-alanine synthetase (UAMAS), EC 6.3.2.8
   L-alanine + ATP + UDP-N-acetylmuramate -> ADP + H+ + phosphate + UDP-N-acetylmuramoyl-L-alanine  (cytosol)
   Genes: B771_RS0118515

22. UDP-N-acetylmuramoyl-L-alanyl-D-glutamate synthetase (UAMAGS), EC 6.3.2.9
   ATP + D-Glutamate + UDP-N-acetylmuramoyl-L-alanine -> ADP + H+ + phosphate + UDP-N-acetylmuramoyl-L-alanyl-D-glutamate  (cytosol)
   Genes: B771_RS0108185

23. UDP-N-acetylmuramoyl-L-alanyl-D-glutamyl-meso-2,6-diaminopimelate synthetase (UAAGDS), EC 6.3.2.13
   meso-2,6-Diaminoheptanedioate + ATP + UDP-N-acetylmuramoyl-L-alanyl-D-glutamate -> ADP + H+ + phosphate + UDP-N-acetylmuramoyl-L-alanyl-D-gamma-glutamyl-meso-2,6-diaminopimelate  (cytosol)
   Genes: B771_RS0119185

24. UDP-N-acetylmuramoyl-L-alanyl-D-glutamyl-meso-2,6-diaminopimeloyl-D-alanyl-D-alanine synthetase (UGMDDS), EC 6.3.2.15
   D-Alanyl-D-alanine + ATP + UDP-N-acetylmuramoyl-L-alanyl-D-gamma-glutamyl-meso-2,6-diaminopimelate -> ADP + H+ + phosphate + UDP-N-acetylmuramoyl-L-alanyl-D-glutamyl-meso-2,6-diaminopimeloyl-D-alanyl-D-alanine  (cytosol)

25. phospho-N-acetylmuramoyl-pentapeptide-transferase (meso-2,6-diaminopimelate) (PAPPT3), EC 2.7.8.13
   Undecaprenyl phosphate + UDP-N-acetylmuramoyl-L-alanyl-D-glutamyl-meso-2,6-diaminopimeloyl-D-alanyl-D-alanine -> Undecaprenyl-diphospho-N-acetylmuramoyl-L-alanyl-D-glutamyl-meso-2,6-diaminopimeloyl-D-alanyl-D-alanine + UMP  (cytosol)
   Genes: B771_RS0119195

26. UDP-N-acetylglucosamine-N-acetylmuramyl-(pentapeptide)pyrophosphoryl-undecaprenol N-acetylglucosamine transferase (UAGPT3), EC 2.4.1.227
   UDP-N-acetyl-alpha-D-glucosamine(2-) + Undecaprenyl-diphospho-N-acetylmuramoyl-L-alanyl-D-glutamyl-meso-2,6-diaminopimeloyl-D-alanyl-D-alanine -> H+ + Undecaprenyl-diphospho-N-acetylmuramoyl-(N-acetylglucosamine)-L-ala-D-glu-meso-2,6-diaminopimeloyl-D-ala-D-ala + UDP  (cytosol)
   Genes: B771_RS0118510

27. glutamine synthetase (uaagmda) (GLNSP3), EC 6.3.1.2
   ATP + Ammonium + Undecaprenyl-diphospho-N-acetylmuramoyl-(N-acetylglucosamine)-L-ala-D-glu-meso-2,6-diaminopimeloyl-D-ala-D-ala -> ADP + H+ + phosphate + Undecaprenyl-diphospho-N-acetylmuramoyl-(N-acetylglucosamine)-L-alanyl-D-glutaminyl-meso-2,6-diaminopimeloyl-D-alanyl-D-alanine  (cytosol)
   Genes: B771_RS0114910

28. Peptidoglycan subunit synthesis (PEPGLY)
   Peptidoglycan polymer (n-1 subunits) + H+ + Undecaprenyl-diphospho-N-acetylmuramoyl-(N-acetylglucosamine)-L-ala-D-glu-meso-2,6-diaminopimeloyl-D-ala-D-ala -> Peptidoglycan polymer (n subunits) + CO2 + Undecaprenyl diphosphate  (cytosol)
   Genes: B771_RS0119210 or B771_RS0104875

29. undecaprenyl-diphosphatase (UDCPDP), EC 3.6.1.27
   H2O + Undecaprenyl diphosphate -> H+ + phosphate + Undecaprenyl phosphate  (cytosol)
   Genes: B771_RS0106500

30. phospho-N-acetylmuramoyl-pentapeptide-transferase (gamma-glutamate) (PAPPT2), EC 2.7.8.13
   UDP-N-acetylmuramoyl-L-alanyl-gamma-D-glutamyl-L-lysyl-D-alanyl-D-alanine + Undecaprenyl phosphate -> Undecaprenyl-diphospho-N-acetylmuramoyl-L-alanyl-gamma-D-glutamyl-L-lysyl-D-alanyl-D-alanine + UMP  (cytosol)
   Genes: B771_RS0119195

31. UDP-N-acetylglucosamine-N-acetylmuramyl-(pentapeptide)pyrophosphoryl-undecaprenol N-acetylglucosamine transferase (UAGPT2), EC 2.4.1.227
   Undecaprenyl-diphospho-N-acetylmuramoyl-L-alanyl-gamma-D-glutamyl-L-lysyl-D-alanyl-D-alanine + UDP-N-acetyl-alpha-D-glucosamine(2-) -> H+ + Undecaprenyl-diphospho-N-acetylmuramoyl-(N-acetylglucosamine)-L-alanyl-gamma-D-glutamyl-L-lysyl-D-alanyl-D-alanine + UDP  (cytosol)
   Genes: B771_RS0118510

32. glutamine synthetase (uaaGgla) (GLNSP2), EC 6.3.1.2
   ATP + Ammonium + Undecaprenyl-diphospho-N-acetylmuramoyl-(N-acetylglucosamine)-L-alanyl-gamma-D-glutamyl-L-lysyl-D-alanyl-D-alanine -> ADP + H+ + phosphate + Undecaprenyl-diphospho-N-acetylmuramoyl-(N-acetylglucosamine)-L-alanyl-D-isoglutaminyl-L-lysyl-D-alanyl-D-alanine  (cytosol)
   Genes: B771_RS0114910

33. Undecaprenyl diphosphate synthase (UDCPDPS), EC 2.5.1.31
   Farnesyl diphosphate + 8 Isopentenyl diphosphate -> 8 Diphosphate + Undecaprenyl diphosphate  (cytosol)
   Genes: B771_RS0100725

34. URFGTT, EC 2.1.1.-
   2-Octaprenyl-6-methoxy-1,4-benzoquinone + S-Adenosyl-L-methionine -> 2-Octaprenyl-3-methyl-6-methoxy-1,4-benzoquinone + S-Adenosyl-L-homocysteine + H+  (cytosol)
   Genes: 1221274.3.690_13.peg

Genes: B771_RS0110955, B771_RS0110950, 1221274.3.3497_5_4.peg, B771_RS0114910, B771_RS0108925, B771_RS0119195, B771_RS0119210, B771_RS0104875, 1221274.3.3569_3.peg, B771_RS0111690, B771_RS0116000, B771_RS0119185, B771_RS0118510, B771_RS0108185, B771_RS0118515, B771_RS0108510, B771_RS0106500, B771_RS0100725, 1221274.3.690_13.peg